Nucleotide metabolism - Helicobacter pylori v225d
KEGG pathway hpv01232
Organism: Helicobacter pylori v225d (Prokaryotes > Bacteria > Campylobacterota > Helicobacter)
The steps and any description are KEGG's general ones. This genome's genes are matched to them by orthology.
Only part of this genome's gene assignments is listed here.
Class: Pathway map

[Deoxyribonucleotide biosynthesis, ADP/GDP/CDP/UDP => dATP/dGTP/dCTP/dUTP (module M00053, complete in this genome)]
1) ADP => dADP. dADP + Thioredoxin disulfide + H2O <=> Thioredoxin + ADP (R02017, EC 1.17.4.1). Catalysed by ribonucleoside-diphosphate reductase alpha chain: HPV225_0685; ribonucleoside-diphosphate reductase beta chain: HPV225_1107.
2) dADP <=> dATP. ATP + dADP <=> ADP + dATP (R01137, EC 2.7.4.6). Catalysed by nucleoside-diphosphate kinase: HPV225_0212.
3) New starting compound: GDP => dGDP. dGDP + Thioredoxin disulfide + H2O <=> GDP + Thioredoxin (R02019, EC 1.17.4.1). Catalysed by ribonucleoside-diphosphate reductase alpha chain: HPV225_0685; ribonucleoside-diphosphate reductase beta chain: HPV225_1107.
4) dGDP <=> dGTP. ATP + dGDP <=> ADP + dGTP (R01857, EC 2.7.4.6). Catalysed by nucleoside-diphosphate kinase: HPV225_0212.
5) New starting compound: CDP => dCDP. dCDP + Thioredoxin disulfide + H2O <=> Thioredoxin + CDP (R02024, EC 1.17.4.1). Catalysed by ribonucleoside-diphosphate reductase alpha chain: HPV225_0685; ribonucleoside-diphosphate reductase beta chain: HPV225_1107.
6) dCDP <=> dCTP. ATP + dCDP <=> ADP + dCTP (R02326, EC 2.7.4.6). Catalysed by nucleoside-diphosphate kinase: HPV225_0212.
7) New starting compound: UDP <=> dUDP. dUDP + Thioredoxin disulfide + H2O <=> Thioredoxin + UDP (R02018, EC 1.17.4.1). Catalysed by ribonucleoside-diphosphate reductase alpha chain: HPV225_0685; ribonucleoside-diphosphate reductase beta chain: HPV225_1107.
8) dUDP <=> dUTP. ATP + dUDP <=> ADP + dUTP (R02331, EC 2.7.4.6). Catalysed by nucleoside-diphosphate kinase: HPV225_0212.

[Pyrimidine deoxyribonucleotide biosynthesis, UDP => dTTP (module M00938, complete in this genome)]
1) UDP <=> dUDP. Reaction R02018 (HPV225_0685, HPV225_1107), as in step 7 of module M00053.
2) dUDP <=> dUTP. Reaction R02331 (HPV225_0212), as in step 8 of module M00053.
3) dUTP => dUMP. dUTP + H2O <=> dUMP + Diphosphate (R02100, EC 3.6.1.23). Catalysed by dUTP diphosphatase: dut (HPV225_0886).
4) dUMP => dTMP. 5,10-Methylenetetrahydrofolate + dUMP + NADPH + H+ <=> Tetrahydrofolate + dTMP + NADP+ (R06613, EC 2.1.1.148). Catalysed by thymidylate synthase (FAD): thyX (HPV225_1486).
5) dTMP => dTDP. ATP + dTMP <=> ADP + dTDP (R02094, EC 2.7.4.9). Catalysed by dTMP kinase: tmk (HPV225_1541).
6) dTDP <=> dTTP. ATP + dTDP <=> ADP + dTTP (R02093, EC 2.7.4.6). Catalysed by nucleoside-diphosphate kinase: HPV225_0212.

[Guanine ribonucleotide biosynthesis, IMP => GDP,GTP (module M00050, complete in this genome)]
1) IMP => Xanthosine 5'-phosphate. IMP + NAD+ + H2O <=> Xanthosine 5'-phosphate + NADH + H+ (R01130, EC 1.1.1.205). Catalysed by IMP dehydrogenase: guaB (HPV225_0848).
2) Xanthosine 5'-phosphate => GMP. ATP + Xanthosine 5'-phosphate + Ammonia <=> AMP + Diphosphate + GMP (R01230, EC 6.3.5.2). Catalysed by GMP synthase (glutamine-hydrolysing): guaA (HPV225_1060). Alternatively: ATP + Xanthosine 5'-phosphate + L-Glutamine + H2O <=> AMP + Diphosphate + GMP + L-Glutamate (R01231, EC 6.3.5.2). Catalysed by GMP synthase (glutamine-hydrolysing): guaA.
3) GMP <=> GDP. ATP + GMP <=> ADP + GDP (R00332, EC 2.7.4.8). Catalysed by guanylate kinase: gmk (HPV225_0338).
4) GDP <=> GTP. ATP + GDP <=> ADP + GTP (R00330, EC 2.7.4.6). Catalysed by nucleoside-diphosphate kinase: HPV225_0212.

[Pyrimidine ribonucleotide biosynthesis, UMP => UDP/UTP,CDP/CTP (module M00052, complete in this genome)]
1) UMP <=> UDP. ATP + UMP <=> ADP + UDP (R00158, EC 2.7.4.22). Catalysed by uridylate kinase: pyrH (HPV225_0788).
2) UDP <=> UTP. ATP + UDP <=> ADP + UTP (R00156, EC 2.7.4.6). Catalysed by nucleoside-diphosphate kinase: HPV225_0212.
3) UTP => CTP. ATP + UTP + Ammonia <=> ADP + Orthophosphate + CTP (R00571, EC 6.3.4.2). Catalysed by CTP synthase: pyrG (HPV225_0365). Alternatively: ATP + UTP + L-Glutamine + H2O <=> ADP + Orthophosphate + CTP + L-Glutamate (R00573, EC 6.3.4.2). Catalysed by CTP synthase: pyrG.
4) CTP <=> CDP. ATP + CDP <=> ADP + CTP (R00570, EC 2.7.4.6). Catalysed by nucleoside-diphosphate kinase: HPV225_0212.

[Adenine ribonucleotide biosynthesis, IMP => ADP,ATP (module M00049, complete in this genome)]
1) IMP => N6-(1,2-Dicarboxyethyl)-AMP. GTP + IMP + L-Aspartate <=> GDP + Orthophosphate + N6-(1,2-Dicarboxyethyl)-AMP (R01135, EC 6.3.4.4). Catalysed by adenylosuccinate synthase: purA (HPV225_0274).
2) N6-(1,2-Dicarboxyethyl)-AMP => AMP. N6-(1,2-Dicarboxyethyl)-AMP <=> Fumarate + AMP (R01083, EC 4.3.2.2). Catalysed by adenylosuccinate lyase: purB (HPV225_1131).
3) AMP <=> ADP. ATP + AMP <=> 2 ADP (R00127, EC 2.7.4.3). Catalysed by adenylate kinase: HPV225_0625.
4) ADP <=> ATP. ATP + NDP <=> ADP + Nucleoside triphosphate (R00331, EC 2.7.4.6). Catalysed by nucleoside-diphosphate kinase: HPV225_0212.

[Guanine ribonucleotide degradation, GMP => Urate (module M00959, partly present)]
1) GMP => Guanosine. GMP + H2O <=> Guanosine + Orthophosphate (R01227, EC 3.1.3.5). Catalysed by 5'/3'-nucleotidase: surE (HPV225_0950).
2) Guanosine <=> Guanine. Guanosine + Orthophosphate <=> Guanine + alpha-D-Ribose 1-phosphate (R02147, EC 2.4.2.1). Catalysed by purine-nucleoside phosphorylase: deoD (HPV225_1203).
3) Guanine => Xanthine. Reaction R01676.
4) Xanthine => Urate. Reaction R02103 or R02107.

[Further reactions]
- IMP => Inosine. IMP + H2O <=> Inosine + Orthophosphate (R01126, EC 3.1.3.5). Catalysed by 5'/3'-nucleotidase: surE.
- AMP => Adenosine. AMP + H2O <=> Adenosine + Orthophosphate (R00183, EC 3.1.3.5). Catalysed by 5'/3'-nucleotidase: surE.
- Inosine <=> Hypoxanthine. Inosine + Orthophosphate <=> Hypoxanthine + alpha-D-Ribose 1-phosphate (R01863, EC 2.4.2.1). Catalysed by purine-nucleoside phosphorylase: deoD.
- Adenine <=> AMP. AMP + Diphosphate <=> Adenine + 5-Phospho-alpha-D-ribose 1-diphosphate (R00190, EC 2.4.2.7). Catalysed by adenine phosphoribosyltransferase: apt (HPV225_0578).
- dGMP => Deoxyguanosine. dGMP + H2O <=> Deoxyguanosine + Orthophosphate (R01968, EC 3.1.3.5). Catalysed by 5'/3'-nucleotidase: surE.
- Deoxyguanosine <=> Guanine. Deoxyguanosine + Orthophosphate <=> Guanine + 2-Deoxy-D-ribose 1-phosphate (R01969, EC 2.4.2.1). Catalysed by purine-nucleoside phosphorylase: deoD.
- Guanine => GMP. GMP + Diphosphate <=> Guanine + 5-Phospho-alpha-D-ribose 1-diphosphate (R01229, EC 2.4.2.22). Catalysed by xanthine phosphoribosyltransferase: HPV225_0743.
- dGMP <=> dGDP. ATP + dGMP <=> ADP + dGDP (R02090, EC 2.7.4.8). Catalysed by guanylate kinase: gmk.
- UMP => Uridine. UMP + H2O <=> Uridine + Orthophosphate (R00963, EC 3.1.3.5). Catalysed by 5'/3'-nucleotidase: surE.
- CMP => Cytidine. CMP + H2O <=> Cytidine + Orthophosphate (R00511, EC 3.1.3.5). Catalysed by 5'/3'-nucleotidase: surE.
- dUMP => dUDP. ATP + dUMP <=> ADP + dUDP (R02098, EC 2.7.4.9). Catalysed by dTMP kinase: tmk.
- dUMP => Deoxyuridine. dUMP + H2O <=> Deoxyuridine + Orthophosphate (R02102, EC 3.1.3.5). Catalysed by 5'/3'-nucleotidase: surE.
- dCMP => Deoxycytidine. dCMP + H2O <=> Deoxycytidine + Orthophosphate (R01664, EC 3.1.3.5). Catalysed by 5'/3'-nucleotidase: surE.
- dCTP => dUTP. dCTP + H2O <=> dUTP + Ammonia (R02325, EC 3.5.4.13). Catalysed by dCTP deaminase: dcd (HPV225_1099).
- dTMP => Thymidine. dTMP + H2O <=> Thymidine + Orthophosphate (R01569, EC 3.1.3.5). Catalysed by 5'/3'-nucleotidase: surE.
- dTTP => dTMP. dTTP + H2O <=> dTMP + Diphosphate (R11323, EC 3.6.1.-). Catalysed by nucleoside triphosphate pyrophosphatase: maf (HPV225_1274).
- Adenosine <=> Adenine. Adenosine + Orthophosphate <=> Adenine + alpha-D-Ribose 1-phosphate (R01561, EC 2.4.2.1). Catalysed by purine-nucleoside phosphorylase: deoD.
- Xanthine => Xanthosine 5'-phosphate. Xanthosine 5'-phosphate + Diphosphate <=> Xanthine + 5-Phospho-alpha-D-ribose 1-diphosphate (R02142, EC 2.4.2.22). Catalysed by xanthine phosphoribosyltransferase: HPV225_0743.
- Xanthosine 5'-phosphate => Xanthosine. Xanthosine 5'-phosphate + H2O <=> Xanthosine + Orthophosphate (R02719, EC 3.1.3.5). Catalysed by 5'/3'-nucleotidase: surE.
- Xanthosine <=> Xanthine. Xanthosine + Orthophosphate <=> Xanthine + alpha-D-Ribose 1-phosphate (R02297, EC 2.4.2.1). Catalysed by purine-nucleoside phosphorylase: deoD.
- UTP => UMP. UTP + H2O <=> UMP + Diphosphate (R00662, EC 3.6.1.-). Catalysed by nucleoside triphosphate pyrophosphatase: maf.
- CTP => CMP. CTP + H2O <=> CMP + Diphosphate (R00515, EC 3.6.1.-). Catalysed by nucleoside triphosphate pyrophosphatase: maf.
- dIDP <=> dITP. ATP + dIDP <=> ADP + dITP (R03530, EC 2.7.4.6). Catalysed by nucleoside-diphosphate kinase: HPV225_0212.
- 2'-Deoxyinosine 5'-phosphate => Deoxyinosine. 2'-Deoxyinosine 5'-phosphate + H2O <=> Deoxyinosine + Orthophosphate (R12958, EC 3.1.3.5). Catalysed by 5'/3'-nucleotidase: surE.
- Deoxyinosine <=> Hypoxanthine. Deoxyinosine + Orthophosphate <=> Hypoxanthine + 2-Deoxy-D-ribose 1-phosphate (R02748, EC 2.4.2.1). Catalysed by purine-nucleoside phosphorylase: deoD.
- IDP <=> ITP. ATP + IDP <=> ADP + ITP (R00722, EC 2.7.4.6). Catalysed by nucleoside-diphosphate kinase: HPV225_0212.
- dAMP <=> dADP. ATP + dAMP <=> ADP + dADP (R01547, EC 2.7.4.3). Catalysed by adenylate kinase: HPV225_0625.
- dAMP => Deoxyadenosine. dAMP + H2O <=> Deoxyadenosine + Orthophosphate (R02088, EC 3.1.3.5). Catalysed by 5'/3'-nucleotidase: surE.
- Deoxyadenosine <=> Adenine. Deoxyadenosine + Orthophosphate <=> Adenine + 2-Deoxy-D-ribose 1-phosphate (R02557, EC 2.4.2.1). Catalysed by purine-nucleoside phosphorylase: deoD.

[Modules complete in this genome]
- Adenine ribonucleotide biosynthesis, IMP => ADP,ATP (M00049)
- Guanine ribonucleotide biosynthesis, IMP => GDP,GTP (M00050)
- Pyrimidine ribonucleotide biosynthesis, UMP => UDP/UTP,CDP/CTP (M00052)
- Deoxyribonucleotide biosynthesis, ADP/GDP/CDP/UDP => dATP/dGTP/dCTP/dUTP (M00053)
- Pyrimidine deoxyribonucleotide biosynthesis, UDP => dTTP (M00938)
